One subsystem of Path2Models BMID000000140307, a genome-scale metabolic model of Streptococcus pneumoniae (strain ATCC BAA-255 / R6): 9 reactions and 8 genes.
The model assigns no subsystems; reactions are grouped by the KEGG pathway of their KEGG reaction, so a group may be only a fragment of its pathway. Arrows are two-way because the pipeline did not curate directions.

reaction | equation | compartment | EC | gene rule | PMID
Hydrogen selenide:NADP+ oxidoreductase | 2 H(+) + 3 H2O + 3 NADP(+) + hydrogen selenide <=> 5 H(+) + selenous acid + 3 NADPH | intracellular | 1.8.1.2, 1.8.1.9 | spr1312 or spr1421 | -
Selenomethionine:tRNAMet ligase (AMP-forming) | diphosphate(3-) + AMP + Sem-tRNA(Met) <=> L-selenomethionine + ATP + tRNA(Met) | intracellular | 6.1.1.10 | spr0696 | -
5-methyltetrahydropteroyltri-L-glutamate:L-selenohomocysteine Se-methyltransferase | 5 H(+) + L-selenomethionine + tetrahydropteroyltri-L-glutamate(4-) <=> 5 H(+) + selenohomocysteine + 5-methyltetrahydropteroyltri-L-glutamate(4-) | intracellular | 2.1.1.13, 2.1.1.14 | spr0514 or MetaCyc_GJC8_522_MONOMER | -
Selenocystathionine L-homocysteine-lyase (deaminating) | 2 H(+) + NH4(+) + pyruvate + selenohomocysteine <=> 2 H(+) + L-selenocystathionine + H2O | intracellular | 4.4.1.8 | spr1376 | -
O-phosphorylhomoserine:selenocysteine Se-(3-amino-3-carboxypropyl)transferase | H(+) + O-phosphonato-L-homoserine(2-) + L-selenocysteine zwitterion <=> H(+) + L-selenocystathionine + phosphate | intracellular | 2.5.1.-, 2.5.1.48 | spr1377 | -
O4-succinyl-L-homoserine:L-selenocysteine Se-(3-amino-3-carboxypropyl)transferase | H(+) + L-selenocystathionine + succinate(2-) <=> L-selenocysteine zwitterion + O-succinyl-L-homoserinate(1-) | intracellular | 2.5.1.48 | spr1377 | -
L-selenocysteine selenide-lyase (L-alanine-forming) | H(+) + L-alanine zwitterion + an oxidized electron acceptor + hydrogen selenide <=> AH2 + L-selenocysteine zwitterion | intracellular | 4.4.1.16 | spr0773 | -
Se-methyl-L-selenocysteine methaneselenol-lyase (deaminating; pyruvate-forming) | H2O + Se-methyl-L-selenocysteine zwitterion <=> NH4(+) + pyruvate + methylselenol | intracellular | 4.4.1.16 | spr0773 | -
methaneselenol:NADP+ oxidoreductase | 2 H2O + 2 NADP(+) + methylselenol <=> 2 H(+) + Methylselenic acid + 2 NADPH | intracellular | 1.8.1.9 | spr1312 or spr1421 | -

Genes: spr1312, spr1421, spr0696, spr1377, spr0773, spr1376, spr0514, MetaCyc_GJC8_522_MONOMER

Subsystem: Selenocompound metabolism